Lactobacillus rhamnosus L34 (Tjmoutinho/Lactobacillus): Galactose metabolism
Organism: Lacticaseibacillus rhamnosus
16 reactions and 26 genes.
The model file names no subsystems; reactions are grouped by the subsystem or pathway that their identifiers have in BiGG, VMH, KEGG or MetaCyc, so a group may be only a fragment of its pathway.

1. D-Galactonate hydro-lyase, EC 4.2.1.6
   D-Galactonate → H2O + 2-Dehydro-3-deoxy-D-galactonate  (cytosol)
   Genes: 1390384_._3_._peg_._1224 or 1390384_._3_._peg_._1224

2. UDPglucose 4-epimerase, EC 5.1.3.2
   UDP-glucose ⇌ UDP-galactose  (cytosol)
   Genes: 1390384_._3_._peg_._1187 or 1390384_._3_._peg_._2752

3. UTP:alpha-D-galactose-1-phosphate uridylyltransferase, EC 2.7.7.10
   UTP + D-Galactose 1-phosphate ⇌ PPi + UDP-galactose  (cytosol)
   Genes: 1390384_._3_._peg_._2753

4. a-galactosidase (stachyose), EC 3.2.1.22
   H2O + Stachyose → Galactose + Melitose  (cytosol)
   Genes: 1390384_._3_._peg_._1278 or 1390384_._3_._peg_._839

5. melibiose galactohydrolase, EC 3.2.1.22
   H2O + Melibiose ⇌ D-Glucose + Galactose  (cytosol)
   Genes: 1390384_._3_._peg_._1278 or 1390384_._3_._peg_._839

6. ATP:D-galactose 1-phosphotransferase, EC 2.7.1.6
   ATP + Galactose ⇌ ADP + H+ + D-Galactose 1-phosphate  (cytosol)
   Genes: 1390384_._3_._peg_._2751

7. Raffinose galactohydrolase, EC 3.2.1.22
   H2O + Melitose → Sucrose + Galactose  (cytosol)
   Genes: 1390384_._3_._peg_._1278 or 1390384_._3_._peg_._839

8. sucrose glucohydrolase, EC 3.2.1.10, 3.2.1.20, 3.2.1.48
   H2O + Sucrose → D-Glucose + D-Fructose  (cytosol)
   Genes: (1390384_._3_._peg_._1845 or 1390384_._3_._peg_._1926) or 1390384_._3_._peg_._2265 or (1390384_._3_._peg_._12 or 1390384_._3_._peg_._1898 or 1390384_._3_._peg_._2014)

9. Lactose 6-phosphate 6-phosphogalactohydrolase, EC 3.2.1.85
   H2O + Lactose-6-phosphate → beta-D-Glucose + 6-Phospho-D-galactose  (cytosol)
   Genes: 1390384_._3_._peg_._2482 or 1390384_._3_._peg_._2749

10. D-Galactose 6-phosphate ketol-isomerase, EC 5.3.1.26
   6-Phospho-D-galactose ⇌ D-Tagatose 6-phosphate  (cytosol)
   Genes: 1390384_._3_._peg_._2767 or 1390384_._3_._peg_._2766 or 1390384_._3_._peg_._1934

11. UTP:D-Tagatose 6-phosphate 1-phosphotransferase, EC 2.7.1.11
   UTP + D-Tagatose 6-phosphate ⇌ UDP + H+ + D-Tagatose 1,6-biphosphate  (cytosol)
   Genes: 1390384_._3_._peg_._631

12. CTP:D-Tagatose 6-phosphate 1-phosphotransferase, EC 2.7.1.11
   CTP + D-Tagatose 6-phosphate ⇌ H+ + CDP + D-Tagatose 1,6-biphosphate  (cytosol)
   Genes: 1390384_._3_._peg_._631

13. ATP:D-tagatose-6-phosphate 1-phosphotransferase, EC 2.7.1.11, 2.7.1.144, 2.7.1.56
   ATP + D-Tagatose 6-phosphate ⇌ ADP + H+ + D-Tagatose 1,6-biphosphate  (cytosol)
   Genes: ((1390384_._3_._peg_._1894 or 1390384_._3_._peg_._2502 or 1390384_._3_._peg_._2764) and 1390384_._3_._peg_._490) or 1390384_._3_._peg_._476 or 1390384_._3_._peg_._631 or 1390384_._3_._peg_._2751

14. ITP:D-Tagatose 6-phosphate 1-phosphotransferase, EC 2.7.1.11
   ITP + D-Tagatose 6-phosphate ⇌ H+ + IDP + D-Tagatose 1,6-biphosphate  (cytosol)
   Genes: 1390384_._3_._peg_._631

15. D-tagatose 1,6-bisphosphate D-glyceraldehyde-3-phosphate-lyase (glycerone-phosphate-forming), EC 4.1.2.40
   D-Tagatose 1,6-biphosphate ⇌ Glycerone-phosphate + Glyceraldehyde3-phosphate  (cytosol)
   Genes: 1390384_._3_._peg_._1764 or 1390384_._3_._peg_._2765

16. rxn03838, EC 3.2.1.22
   H2O + Manninotriose → Galactose + Melibiose  (cytosol)
   Genes: 1390384_._3_._peg_._1278 or 1390384_._3_._peg_._839